Oxidative Phosphorylation in an organism or community that the file does not name
Subsystem of bin25_IDBA_re-assembly_contigs.fa_assembly.RAST.mdl (vicru93/Community-scale-metabolic-modelling-in-AD), a genome-scale metabolic model of an organism or community that the file does not name. It holds 12 reactions and 35 genes.
The model file names no subsystems; reactions are grouped by the subsystem or pathway that their identifiers have in BiGG, VMH, KEGG or MetaCyc, so a group may be only a fragment of its pathway.

1. succinate dehyrdogenase
   FADH2 + Ubiquinone-8 -> FAD + H+ + Ubiquinol-8  (cytosol)
   Genes: bin25_IDBA_re-assembly_contigs.fa_assembly.RAST.CDS.777_mRNA and bin25_IDBA_re-assembly_contigs.fa_assembly.RAST.CDS.778 and bin25_IDBA_re-assembly_contigs.fa_assembly.RAST.CDS.778_mRNA and bin25_IDBA_re-assembly_contigs.fa_assembly.RAST.CDS.777
   MetaNetX MNXR104630

2. polyphosphate kinase, EC 2.7.4.1
   ATP + PPi + H+ <-> ADP + Triphosphate  (cytosol)
   Genes: bin25_IDBA_re-assembly_contigs.fa_assembly.RAST.CDS.1842 and bin25_IDBA_re-assembly_contigs.fa_assembly.RAST.CDS.1842_mRNA
   MetaNetX MNXR103113

3. NAD(P) transhydrogenase (periplasm), EC 1.6.1.1
   NADH [cytosol] + NADP [cytosol] + 2 H+ [extracellular space] -> NAD [cytosol] + NADPH [cytosol] + 2 H+ [cytosol]
   Genes: bin25_IDBA_re-assembly_contigs.fa_assembly.RAST.CDS.962_mRNA and bin25_IDBA_re-assembly_contigs.fa_assembly.RAST.CDS.1851 and bin25_IDBA_re-assembly_contigs.fa_assembly.RAST.CDS.1852_mRNA and bin25_IDBA_re-assembly_contigs.fa_assembly.RAST.CDS.1852 and bin25_IDBA_re-assembly_contigs.fa_assembly.RAST.CDS.962 and bin25_IDBA_re-assembly_contigs.fa_assembly.RAST.CDS.1853 and bin25_IDBA_re-assembly_contigs.fa_assembly.RAST.CDS.1851_mRNA and bin25_IDBA_re-assembly_contigs.fa_assembly.RAST.CDS.1853_mRNA
   Rhea 11695; MetaNetX MNXR104805

4. hydrogenase (ubiquinone-8: 2 protons) (periplasm), EC 1.18.99.1
   2 H+ [cytosol] + H2 [cytosol] + Ubiquinone-8 [cytosol] -> 2 H+ [extracellular space] + Ubiquinol-8 [cytosol]
   Genes: bin25_IDBA_re-assembly_contigs.fa_assembly.RAST.CDS.965 and bin25_IDBA_re-assembly_contigs.fa_assembly.RAST.CDS.965_mRNA
   MetaNetX MNXR100753

5. Nitrate reductase (Ubiquinol-8) (periplasm), EC 1.7.99.4
   H+ [extracellular space] + Nitrate [cytosol] + Ubiquinol-8 [cytosol] -> H2O [cytosol] + Nitrite [cytosol] + Ubiquinone-8 [cytosol]
   Genes: bin25_IDBA_re-assembly_contigs.fa_assembly.RAST.CDS.2509 and bin25_IDBA_re-assembly_contigs.fa_assembly.RAST.CDS.2245 and bin25_IDBA_re-assembly_contigs.fa_assembly.RAST.CDS.2246 and bin25_IDBA_re-assembly_contigs.fa_assembly.RAST.CDS.2246_mRNA and bin25_IDBA_re-assembly_contigs.fa_assembly.RAST.CDS.2245_mRNA and bin25_IDBA_re-assembly_contigs.fa_assembly.RAST.CDS.2244_mRNA and bin25_IDBA_re-assembly_contigs.fa_assembly.RAST.CDS.2244 and bin25_IDBA_re-assembly_contigs.fa_assembly.RAST.CDS.2509_mRNA and bin25_IDBA_re-assembly_contigs.fa_assembly.RAST.CDS.1348 and bin25_IDBA_re-assembly_contigs.fa_assembly.RAST.CDS.1348_mRNA
   MetaNetX MNXR101986

6. NADH dehydrogenase (menaquinone-8 & 0 protons), EC 1.6.5.3
   NADH + H+ + Menaquinone 8 -> NAD + Menaquinol 8  (cytosol)
   Genes: bin25_IDBA_re-assembly_contigs.fa_assembly.RAST.CDS.1893 and bin25_IDBA_re-assembly_contigs.fa_assembly.RAST.CDS.2201 and bin25_IDBA_re-assembly_contigs.fa_assembly.RAST.CDS.1896_mRNA and bin25_IDBA_re-assembly_contigs.fa_assembly.RAST.CDS.2081 and bin25_IDBA_re-assembly_contigs.fa_assembly.RAST.CDS.1893_mRNA and bin25_IDBA_re-assembly_contigs.fa_assembly.RAST.CDS.2201_mRNA and bin25_IDBA_re-assembly_contigs.fa_assembly.RAST.CDS.2081_mRNA and bin25_IDBA_re-assembly_contigs.fa_assembly.RAST.CDS.1896
   MetaNetX MNXR101863

7. Dimethyl sulfoxide reductase (Menaquinol 8)
   DMSO + Menaquinol 8 <-> H2O + Methyl sulfide + Menaquinone 8  (cytosol)
   Genes: bin25_IDBA_re-assembly_contigs.fa_assembly.RAST.CDS.1027
   MetaNetX MNXR97529

8. Dimethyl sulfoxide reductase (Demethylmenaquinol 8)
   DMSO + 2-Demethylmenaquinol 8 <-> H2O + Methyl sulfide + 2-Demethylmenaquinone 8  (cytosol)
   Genes: bin25_IDBA_re-assembly_contigs.fa_assembly.RAST.CDS.1027
   MetaNetX MNXR97531

9. quinone reductase, EC 1.6.5.3, 1.6.5.2
   NADH + H+ + 2-Demethylmenaquinone 8 -> NAD + 2-Demethylmenaquinol 8  (cytosol)
   Genes: bin25_IDBA_re-assembly_contigs.fa_assembly.RAST.CDS.1893 and bin25_IDBA_re-assembly_contigs.fa_assembly.RAST.CDS.2201 and bin25_IDBA_re-assembly_contigs.fa_assembly.RAST.CDS.1896_mRNA and bin25_IDBA_re-assembly_contigs.fa_assembly.RAST.CDS.2081 and bin25_IDBA_re-assembly_contigs.fa_assembly.RAST.CDS.1893_mRNA and bin25_IDBA_re-assembly_contigs.fa_assembly.RAST.CDS.2201_mRNA and bin25_IDBA_re-assembly_contigs.fa_assembly.RAST.CDS.2081_mRNA and bin25_IDBA_re-assembly_contigs.fa_assembly.RAST.CDS.1896
   MetaNetX MNXR101876

10. Trimethylamine N-oxide reductase (demethylmenaquinol 8)
   H+ + (CH3)3NO + 2-Demethylmenaquinol 8 <-> H2O + (CH3)3N + 2-Demethylmenaquinone 8  (cytosol)
   Genes: bin25_IDBA_re-assembly_contigs.fa_assembly.RAST.CDS.1027
   MetaNetX MNXR104880

11. Nitrate reductase (Menaquinol-8) (periplasm)
   H+ [extracellular space] + Nitrate [cytosol] + Menaquinol 8 [cytosol] -> H2O [cytosol] + Nitrite [cytosol] + Menaquinone 8 [cytosol]
   Genes: bin25_IDBA_re-assembly_contigs.fa_assembly.RAST.CDS.2509 and bin25_IDBA_re-assembly_contigs.fa_assembly.RAST.CDS.2245 and bin25_IDBA_re-assembly_contigs.fa_assembly.RAST.CDS.2246 and bin25_IDBA_re-assembly_contigs.fa_assembly.RAST.CDS.2246_mRNA and bin25_IDBA_re-assembly_contigs.fa_assembly.RAST.CDS.2245_mRNA and bin25_IDBA_re-assembly_contigs.fa_assembly.RAST.CDS.2244_mRNA and bin25_IDBA_re-assembly_contigs.fa_assembly.RAST.CDS.2244 and bin25_IDBA_re-assembly_contigs.fa_assembly.RAST.CDS.2509_mRNA and bin25_IDBA_re-assembly_contigs.fa_assembly.RAST.CDS.1348 and bin25_IDBA_re-assembly_contigs.fa_assembly.RAST.CDS.1348_mRNA
   MetaNetX MNXR101988

12. Dimethyl sulfoxide reductase (Menaquinol 8) (periplasm)
   DMSO [extracellular space] + Menaquinol 8 [cytosol] -> H2O [extracellular space] + Methyl sulfide [extracellular space] + Menaquinone 8 [cytosol]
   Genes: bin25_IDBA_re-assembly_contigs.fa_assembly.RAST.CDS.1027
   MetaNetX MNXR97530

Genes: bin25_IDBA_re-assembly_contigs.fa_assembly.RAST.CDS.777_mRNA, bin25_IDBA_re-assembly_contigs.fa_assembly.RAST.CDS.778, bin25_IDBA_re-assembly_contigs.fa_assembly.RAST.CDS.778_mRNA, bin25_IDBA_re-assembly_contigs.fa_assembly.RAST.CDS.777, bin25_IDBA_re-assembly_contigs.fa_assembly.RAST.CDS.1893, bin25_IDBA_re-assembly_contigs.fa_assembly.RAST.CDS.2201, bin25_IDBA_re-assembly_contigs.fa_assembly.RAST.CDS.1896_mRNA, bin25_IDBA_re-assembly_contigs.fa_assembly.RAST.CDS.2081, bin25_IDBA_re-assembly_contigs.fa_assembly.RAST.CDS.1893_mRNA, bin25_IDBA_re-assembly_contigs.fa_assembly.RAST.CDS.2201_mRNA, bin25_IDBA_re-assembly_contigs.fa_assembly.RAST.CDS.2081_mRNA, bin25_IDBA_re-assembly_contigs.fa_assembly.RAST.CDS.1896, bin25_IDBA_re-assembly_contigs.fa_assembly.RAST.CDS.1027, bin25_IDBA_re-assembly_contigs.fa_assembly.RAST.CDS.1842, bin25_IDBA_re-assembly_contigs.fa_assembly.RAST.CDS.1842_mRNA, bin25_IDBA_re-assembly_contigs.fa_assembly.RAST.CDS.962_mRNA, bin25_IDBA_re-assembly_contigs.fa_assembly.RAST.CDS.1851, bin25_IDBA_re-assembly_contigs.fa_assembly.RAST.CDS.1852_mRNA, bin25_IDBA_re-assembly_contigs.fa_assembly.RAST.CDS.1852, bin25_IDBA_re-assembly_contigs.fa_assembly.RAST.CDS.962, bin25_IDBA_re-assembly_contigs.fa_assembly.RAST.CDS.1853, bin25_IDBA_re-assembly_contigs.fa_assembly.RAST.CDS.1851_mRNA, bin25_IDBA_re-assembly_contigs.fa_assembly.RAST.CDS.1853_mRNA, bin25_IDBA_re-assembly_contigs.fa_assembly.RAST.CDS.965, bin25_IDBA_re-assembly_contigs.fa_assembly.RAST.CDS.965_mRNA, bin25_IDBA_re-assembly_contigs.fa_assembly.RAST.CDS.2509, bin25_IDBA_re-assembly_contigs.fa_assembly.RAST.CDS.2245, bin25_IDBA_re-assembly_contigs.fa_assembly.RAST.CDS.2246, bin25_IDBA_re-assembly_contigs.fa_assembly.RAST.CDS.2246_mRNA, bin25_IDBA_re-assembly_contigs.fa_assembly.RAST.CDS.2245_mRNA, bin25_IDBA_re-assembly_contigs.fa_assembly.RAST.CDS.2244_mRNA, bin25_IDBA_re-assembly_contigs.fa_assembly.RAST.CDS.2244, bin25_IDBA_re-assembly_contigs.fa_assembly.RAST.CDS.2509_mRNA, bin25_IDBA_re-assembly_contigs.fa_assembly.RAST.CDS.1348, bin25_IDBA_re-assembly_contigs.fa_assembly.RAST.CDS.1348_mRNA